HOT1A3_BlastKOALA_KEGG_gapfill_model_SEED_model (wosnat/HOT1A3-model): Taurine and hypotaurine metabolism
Organism: an organism or community that the file does not name
5 reactions and 6 genes.
The model file names no subsystems; reactions are grouped by the subsystem or pathway that their identifiers have in BiGG, VMH, KEGG or MetaCyc, so a group may be only a fragment of its pathway.

1. acetyl CoA phosphate acetyltransferase (rxn00173_c0), EC 2.3.1.8
   Phosphate + Acetyl-CoA -> CoA + Acetylphosphate  (cytosol_0)
   Genes: ACZ81_RS07135

2. ATP:acetate phosphotransferase (rxn00225_c0), EC 2.7.2.1, 2.7.2.15
   ADP + Acetylphosphate -> ATP + Acetate  (cytosol_0)
   Genes: ACZ81_RS07130

3. 3 Sulfo L alanine carboxy lyase taurine forming (rxn01231_c0), EC 4.1.1.-, 4.1.1.15, 4.1.1.29
   H+ + L-Cysteate -> CO2 + Taurine  (cytosol_0)
   Genes: ACZ81_RS17835

4. 5 L glutamyl peptide taurine 5 glutamyltransferase (rxn06025_c0), EC 2.3.2.2
   H+ + Taurine + (5-L-Glutamyl)-peptide <-> 5-Glutamyl-taurine + Peptide  (cytosol_0)
   Genes: ACZ81_RS11015 or ACZ81_RS02395 or ACZ81_RS01825

5. 3-Sulfino-L-alanine carboxy-lyase (rxn01784_c0), EC 4.1.1.15, 4.1.1.29
   H+ + 3-Sulfinoalanine -> CO2 + Hypotaurine  (cytosol_0)
   Genes: ACZ81_RS17835